mutant_bioA (IdunBurgos/SteadierCom-Case-Studies): Cysteine Metabolism
Organism: an organism or community that the file does not name
14 reactions and 26 genes.
The model file names no subsystems; reactions are grouped by the subsystem or pathway that their identifiers have in BiGG, VMH, KEGG or MetaCyc, so a group may be only a fragment of its pathway.

1. Sulfate adenyltransferase (SADT2), EC 2.7.7.4
   ATP + GTP + H2O + Sulfate => Adenosine 5'-phosphosulfate + GDP + Phosphate + Diphosphate  (cytosol)
   Genes: cysD and cysN

2. Adenylyl-sulfate kinase (ADSK), EC 2.7.1.25
   Adenosine 5'-phosphosulfate + ATP => ADP + H+ + 3'-Phosphoadenylyl sulfate  (cytosol)
   Genes: cysC

3. Phosphoadenylyl-sulfate reductase (thioredoxin) (PAPSR), EC 1.8.4.8
   3'-Phosphoadenylyl sulfate + Reduced thioredoxin => 2 H+ + Adenosine 3',5'-bisphosphate + Sulfite + Oxidized thioredoxin  (cytosol)
   Genes: (trxC and cysH) or (trxA and cysH)

4. 3',5'-bisphosphate nucleotidase (BPNT), EC 3.1.3.7, 3.1.3.97
   H2O + Adenosine 3',5'-bisphosphate => AMP + Phosphate  (cytosol)
   Genes: cysQ

5. Sulfite reductase (NADPH2) (SULR), EC 1.8.1.2
   5 H+ + 3 NADPH + Sulfite => 3 H2O + Hydrogen sulfide + 3 NADP+  (cytosol)
   Genes: cysJ and cysI

6. Cysteine synthase (CYSS), EC 2.5.1.47, 2.5.1.65
   O-Acetyl-L-serine + Hydrogen sulfide => Acetate + L-Cysteine + H+  (cytosol)
   Genes: cysK

7. Cysteine Desulfhydrase (CYSDS), EC 4.4.1.28, 4.4.1.8, 4.4.1.1
   L-Cysteine + H2O => Hydrogen sulfide + Ammonium + Pyruvate  (cytosol)
   Genes: metC or tnaA

8. Cysteine transaminase (CYSTA), EC 2.6.1.3, 2.6.1.1
   2-Oxoglutarate + L-Cysteine => L-Glutamate + Mercaptopyruvate  (cytosol)
   Genes: aspC

9. 3-mercaptopyruvate sulfurtransferase (MCPST), EC 2.8.1.2
   Hydrogen cyanide + Mercaptopyruvate => H+ + Pyruvate + Thiocyanate  (cytosol)
   Genes: sseA

10. Phosphoadenylyl-sulfate reductase (glutaredoxin) (PAPSR2), EC 1.8.4.8
   Glutaredoxin (reduced) + 3'-Phosphoadenylyl sulfate => Glutaredoxin (oxidized) + 2 H+ + Adenosine 3',5'-bisphosphate + Sulfite  (cytosol)
   Genes: (grxC and cysH) or (grxA and cysH) or (grxB and cysH) or (grxD and cysH)

11. Serine O-acetyltransferase (SERAT), EC 2.3.1.30
   Acetyl-CoA + L-Serine <=> O-Acetyl-L-serine + CoA  (cytosol)
   Genes: cysE

12. Alanyl aminopeptidase (cys-gly) (AMPTASECG), EC 3.4.11.2, 3.4.13.18, 3.4.11.23, 3.4.11.1, 3.4.13.-
   Cys Gly + H2O => L-Cysteine + Glycine  (cytosol)
   Genes: pepN or pepA or pepB or pepD

13. L-cysteine sulfinic acid desulfurase (CYSSADS), EC 4.1.1.12, 4.4.1.1
   3-Sulfino-L-alanine + 2 H+ => L-Alanine + Sulfur dioxide  (cytosol)
   Genes: csdA or sufS

14. D-cysteine desulfhydrase (CYSDDS), EC 4.4.1.15
   D-Cysteine + H2O => Hydrogen sulfide + Ammonium + Pyruvate  (cytosol)
   Genes: dcyD